One subsystem of modelKMX_BGL (edkerk/pcSecYeastSpecies), a genome-scale metabolic model of an organism or community that the file does not name: 21465 reactions and 269 genes (part 70 of 97).
The model file names no subsystems; reactions are grouped by the subsystem or pathway that their identifiers have in BiGG, VMH, KEGG or MetaCyc, so a group may be only a fragment of its pathway.

14515. KLMA_70279_COPII_common_ERGLA_Ypt1p_Uso1p_bug1p_Bet3p_Bet5p_Trs20p_Trs23p_Trs31p_Trs33p COPII fusion
   H2O [cytoplasm] + GTP [cytoplasm] + KLMA 70279 COP coated [cytoplasm] => H+ [cytoplasm] + phosphate [cytoplasm] + GDP [cytoplasm] + KLMA_70279[Golgi] [Golgi]

14516. KLMA_70279_Survaliancecplx formation of misfoled protein_Yos9p_Hrd1p_Hrd3p
   8 Ubiquitin for Transfer [cytoplasm] + KLMA_70279_misf_G5 [endoplasmic reticulum] => 8 Ubiquitin [cytoplasm] + KLMA 70279 misf G6 [cytoplasm]

14517. KLMA 70279 mature LDSV Arf1p Sec3p Sec5p Sec6p Sec8p Sec10p Sec15p Exo70p Exo84p Sec4p Chc1p Clc1p
   H2O [cytoplasm] + GTP [cytoplasm] + KLMA 70279 mature[Golgi] [Golgi] => H+ [cytoplasm] + phosphate [cytoplasm] + GDP [cytoplasm] + KLMA_70279_folding [cell envelope]

14518. KLMA_70367 Signal peptidase
   H2O [cytoplasm] + KLMA 70367 translocate 3 [cytoplasm] => KLMA_70367 [endoplasmic reticulum] + KLMA_70367_sp [endoplasmic reticulum]

14519. KLMA_70367_DSB_PDI_BIP_NEFS_complex Formation of folding complex with Kar2ATP and disulfide bond formation
   10.825 H2O[endoplasmic reticulum] + 10.825 ATP [endoplasmic reticulum] + KLMA_70367 [endoplasmic reticulum] => 10.825 H+[endoplasmic reticulum] + 10.825 phosphate [endoplasmic reticulum] + 10.825 ADP [endoplasmic reticulum] + KLMA_70367_Kar2ATPcplx [endoplasmic reticulum]

14520. KLMA_70367_export sp to cytosol
   KLMA_70367_sp [endoplasmic reticulum] => KLMA 70367 sp [cytoplasm]

14521. KLMA_70367_DSB_OG_M1_M9_Survaliancecplx formation of misfoled protein_Yos9p_Hrd1p_Hrd3p
   8 Ubiquitin for Transfer [cytoplasm] + KLMA_70367_DSB_OG_M1_M9_misf_G5 [endoplasmic reticulum] => 8 Ubiquitin [cytoplasm] + KLMA 70367 DSB OG M1 M9 misf G6 [cytoplasm]

14522. KLMA 70367 DSB OG M1 M9 ERAD sec Dsk2p Rad23p Png1p Uba1p complex
   KLMA 70367 DSB OG M1 M9 misf G6 [cytoplasm] => 8 N-acetyl-alpha-D-glucosamine 1-phosphate [cytoplasm] + 29 D-mannose [endoplasmic reticulum] + KLMA 70367 misfolding [cytoplasm]

14523. KLMA 70367 DSB OG M1 M8 GNG G4 GOG G2 mature GLER COPI formation Arf1p Gea1p Gea2p Rer1p Erd2p Cop1p Sec26p Sec27p Sec21p Ret2p Sec28p Ret3p
   2 H2O [cytoplasm] + 2 GTP [cytoplasm] + KLMA 70367 DSB OG M1 M8 GNG G4 GOG G2 mature[Golgi] [Golgi] => 2 H+ [cytoplasm] + 2 phosphate [cytoplasm] + 2 GDP [cytoplasm] + KLMA 70367 DSB OG M1 M8 GNG G4 GOG G2 mature COPI G1 [cytoplasm]

14524. KLMA 70367 DSB OG M1 M8 GNG G4 GOG G2 mature GLER COPI uncoating and fission Rer1p Ret2p Cop1p Sec27p Sec21p Bet1p
   KLMA 70367 DSB OG M1 M8 GNG G4 GOG G2 mature COPI G1 [cytoplasm] => KLMA_70367_mature [endoplasmic reticulum]

14525. KLMA_70367_DSB_OG_M1_M8_GNG_G4_GOG_G2_mature_GLER3_final demand
   KLMA_70367_mature [endoplasmic reticulum] => KLMA_70367_folding [endoplasmic reticulum membrane]

14526. KLMA_70378 Signal peptidase
   H2O [cytoplasm] + KLMA 70378 translocate 3 [cytoplasm] => KLMA_70378 [endoplasmic reticulum] + KLMA_70378_sp [endoplasmic reticulum]

14527. KLMA_70378_OG_EROG_Pmt2p_Pmt5p_Pmt1p_Pmt6p_Pmt4p_Pmt3p_complex ER O-glycosylation
   dolichyl D-mannosyl phosphate [endoplasmic reticulum] + KLMA_70378 [endoplasmic reticulum] => dolichyl phosphate[endoplasmic reticulum] + KLMA_70378_OG_M1 [endoplasmic reticulum]

14528. KLMA 70378 OG M1 ERAD misfold sec Kar2p complex
   10 H2O[endoplasmic reticulum] + 10 ATP [endoplasmic reticulum] + KLMA_70378_OG_M1 [endoplasmic reticulum] => 10 H+[endoplasmic reticulum] + 10 phosphate [endoplasmic reticulum] + 10 ADP [endoplasmic reticulum] + KLMA_70378_OG_M1_misf [endoplasmic reticulum]

14529. KLMA_70378_OG_M1_s_COPII_normal_ERGL1A_sec_Sec12p_Sar1p_Sec23p_Sec24p_Erv29p_Bet1p_Bos1p_complex Pre budding complex forming for soluble proteins
   H2O[endoplasmic reticulum] + GTP [endoplasmic reticulum] + KLMA_70378_OG_M1 [endoplasmic reticulum] => H+[endoplasmic reticulum] + GDP [endoplasmic reticulum] + phosphate [endoplasmic reticulum] + KLMA_70378_OG_M1_COP_coated [endoplasmic reticulum]

14530. KLMA_70378_OG_M1_COPII_common_ERGLA_Sec12p_Sar1p_Sec23p_Sec24p_Erv29p COPII formation
   KLMA_70378_OG_M1_COP_coated [endoplasmic reticulum] => KLMA 70378 OG M1 COP coated [cytoplasm]

14531. KLMA_70378_OG_M1_COPII_common_ERGLA_Ypt1p_Uso1p_bug1p_Bet3p_Bet5p_Trs20p_Trs23p_Trs31p_Trs33p COPII fusion
   H2O [cytoplasm] + GTP [cytoplasm] + KLMA 70378 OG M1 COP coated [cytoplasm] => H+ [cytoplasm] + phosphate [cytoplasm] + GDP [cytoplasm] + KLMA 70378 OG M1[Golgi] [Golgi]

14532. KLMA_70378_export sp to cytosol
   KLMA_70378_sp [endoplasmic reticulum] => KLMA 70378 sp [cytoplasm]

14533. KLMA_70378_OG_M1_Survaliancecplx formation of misfoled protein_Yos9p_Hrd1p_Hrd3p
   8 Ubiquitin for Transfer [cytoplasm] + KLMA_70378_OG_M1_misf_G5 [endoplasmic reticulum] => 8 Ubiquitin [cytoplasm] + KLMA 70378 OG M1 misf G6 [cytoplasm]

14534. KLMA 70378 OG M1 ERAD sec Dsk2p Rad23p Png1p Uba1p complex
   KLMA 70378 OG M1 misf G6 [cytoplasm] => D-mannose [endoplasmic reticulum] + KLMA 70378 misfolding [cytoplasm]

14535. KLMA_80067 Signal peptidase
   H2O [cytoplasm] + KLMA 80067 translocate 3 [cytoplasm] => KLMA_80067 [endoplasmic reticulum] + KLMA_80067_sp [endoplasmic reticulum]

14536. KLMA 80067 ERAD misfold sec Kar2p complex
   2 H2O[endoplasmic reticulum] + 2 ATP [endoplasmic reticulum] + KLMA_80067 [endoplasmic reticulum] => 2 H+[endoplasmic reticulum] + 2 phosphate [endoplasmic reticulum] + 2 ADP [endoplasmic reticulum] + KLMA_80067_misf [endoplasmic reticulum]

14537. KLMA_80067_COPII_TransM_ERGL1B_sec_Sec12p_Sar1p_Sec23p_Sec24p_Bet1p_Bos1p_complex Pre budding complex forming for soluble proteins
   H2O[endoplasmic reticulum] + GTP [endoplasmic reticulum] + KLMA_80067 [endoplasmic reticulum] => H+[endoplasmic reticulum] + GDP [endoplasmic reticulum] + phosphate [endoplasmic reticulum] + KLMA_80067_COP_coated [endoplasmic reticulum]

14538. KLMA_80067_COPII_common_ERGLA_Sec12p_Sar1p_Sec23p_Sec24p_Erv29p COPII formation
   KLMA_80067_COP_coated [endoplasmic reticulum] => KLMA 80067 COP coated [cytoplasm]

14539. KLMA_80067_COPII_common_ERGLA_Ypt1p_Uso1p_bug1p_Bet3p_Bet5p_Trs20p_Trs23p_Trs31p_Trs33p COPII fusion
   H2O [cytoplasm] + GTP [cytoplasm] + KLMA 80067 COP coated [cytoplasm] => H+ [cytoplasm] + phosphate [cytoplasm] + GDP [cytoplasm] + KLMA_80067[Golgi] [Golgi]

14540. KLMA_80067_export sp to cytosol
   KLMA_80067_sp [endoplasmic reticulum] => KLMA 80067 sp [cytoplasm]

14541. KLMA_80067_ERADM_sec_Sbh1p_Sss1p_Ssh1p_Cdc48p_Ubx2p_Ufd1p_Npl4p_complex
   8 Ubiquitin for Transfer [cytoplasm] + KLMA_80067_misf_G5 [endoplasmic reticulum] => 8 Ubiquitin [cytoplasm] + KLMA 80067 misf G6 [cytoplasm]

14542. KLMA 80067 mature GLER COPI formation Arf1p Gea1p Gea2p Rer1p Erd2p Cop1p Sec26p Sec27p Sec21p Ret2p Sec28p Ret3p
   2 H2O [cytoplasm] + 2 GTP [cytoplasm] + KLMA 80067 mature[Golgi] [Golgi] => 2 H+ [cytoplasm] + 2 phosphate [cytoplasm] + 2 GDP [cytoplasm] + KLMA 80067 mature COPI G1 [cytoplasm]

14543. KLMA 80067 mature GLER COPI uncoating and fission Rer1p Ret2p Cop1p Sec27p Sec21p Bet1p
   KLMA 80067 mature COPI G1 [cytoplasm] => KLMA_80067_mature [endoplasmic reticulum]

14544. KLMA_80067_mature_GLER3_final demand
   KLMA_80067_mature [endoplasmic reticulum] => KLMA_80067_folding [endoplasmic reticulum membrane]

14545. KLMA_80182_Post_translation_PSTA_sec_BIP_NEFS_complex
   8 ATP [cytoplasm] + 8 H2O [cytoplasm] + KLMA 80182 translocate 3 [cytoplasm] => 8 H+ [cytoplasm] + 8 ADP [cytoplasm] + 8 phosphate [cytoplasm] + KLMA_80182 [endoplasmic reticulum]

14546. KLMA 80182 ERAD misfold sec Kar2p complex
   8 H2O[endoplasmic reticulum] + 8 ATP [endoplasmic reticulum] + KLMA_80182 [endoplasmic reticulum] => 8 H+[endoplasmic reticulum] + 8 phosphate [endoplasmic reticulum] + 8 ADP [endoplasmic reticulum] + KLMA_80182_misf [endoplasmic reticulum]

14547. KLMA_80182_COPII_TransM_ERGL1B_sec_Sec12p_Sar1p_Sec23p_Sec24p_Bet1p_Bos1p_complex Pre budding complex forming for soluble proteins
   H2O[endoplasmic reticulum] + GTP [endoplasmic reticulum] + KLMA_80182 [endoplasmic reticulum] => H+[endoplasmic reticulum] + GDP [endoplasmic reticulum] + phosphate [endoplasmic reticulum] + KLMA_80182_COP_coated [endoplasmic reticulum]

14548. KLMA_80182_COPII_common_ERGLA_Sec12p_Sar1p_Sec23p_Sec24p_Erv29p COPII formation
   KLMA_80182_COP_coated [endoplasmic reticulum] => KLMA 80182 COP coated [cytoplasm]

14549. KLMA_80182_COPII_common_ERGLA_Ypt1p_Uso1p_bug1p_Bet3p_Bet5p_Trs20p_Trs23p_Trs31p_Trs33p COPII fusion
   H2O [cytoplasm] + GTP [cytoplasm] + KLMA 80182 COP coated [cytoplasm] => H+ [cytoplasm] + phosphate [cytoplasm] + GDP [cytoplasm] + KLMA_80182[Golgi] [Golgi]

14550. KLMA_80182_Survaliancecplx formation of misfoled protein_Yos9p_Hrd1p_Hrd3p
   8 Ubiquitin for Transfer [cytoplasm] + KLMA_80182_misf_G5 [endoplasmic reticulum] => 8 Ubiquitin [cytoplasm] + KLMA 80182 misf G6 [cytoplasm]

14551. KLMA 80182 mature LDSV Arf1p Sec3p Sec5p Sec6p Sec8p Sec10p Sec15p Exo70p Exo84p Sec4p Chc1p Clc1p
   H2O [cytoplasm] + GTP [cytoplasm] + KLMA 80182 mature[Golgi] [Golgi] => H+ [cytoplasm] + phosphate [cytoplasm] + GDP [cytoplasm] + KLMA_80182_folding [cell envelope]

14552. KLMA_80362 Signal peptidase
   H2O [cytoplasm] + KLMA 80362 translocate 3 [cytoplasm] => KLMA_80362 [endoplasmic reticulum] + KLMA_80362_sp [endoplasmic reticulum]

14553. KLMA_80362_export sp to cytosol
   KLMA_80362_sp [endoplasmic reticulum] => KLMA 80362 sp [cytoplasm]

14554. KLMA 80362 GPI G6 ERADM sec Sbh1p Sss1p Ssh1p Cdc48p Ubx2p Ufd1p Npl4p complex
   8 Ubiquitin for Transfer [cytoplasm] + KLMA_80362_GPI_G6_misf_G5 [endoplasmic reticulum] => 8 Ubiquitin [cytoplasm] + KLMA 80362 GPI G6 misf G6 [cytoplasm]

14555. KLMA 80362 GPI G6 mature GLER COPI formation Arf1p Gea1p Gea2p Rer1p Erd2p Cop1p Sec26p Sec27p Sec21p Ret2p Sec28p Ret3p
   2 H2O [cytoplasm] + 2 GTP [cytoplasm] + KLMA 80362 GPI G6 mature[Golgi] [Golgi] => 2 H+ [cytoplasm] + 2 phosphate [cytoplasm] + 2 GDP [cytoplasm] + KLMA 80362 GPI G6 mature COPI G1 [cytoplasm]

14556. KLMA 80362 GPI G6 mature GLER COPI uncoating and fission Rer1p Ret2p Cop1p Sec27p Sec21p Bet1p
   KLMA 80362 GPI G6 mature COPI G1 [cytoplasm] => KLMA_80362_mature [endoplasmic reticulum]

14557. Importing KLMA_10022 into n
   KLMA 10022 peptide [cytoplasm] => KLMA 10022 peptide [nucleus]

14558. export KLMA_10022 subunit from n
   KLMA 10022 subunit [nucleus] => KLMA 10022 subunit [cytoplasm]

14559. Importing KLMA_10031 into n
   KLMA 10031 peptide [cytoplasm] => KLMA 10031 peptide [nucleus]

14560. export KLMA_10031 subunit from n
   KLMA 10031 subunit [nucleus] => KLMA 10031 subunit [cytoplasm]

14561. KLMA_10063 Signal peptidase
   H2O [cytoplasm] + KLMA 10063 translocate 3 [cytoplasm] => KLMA_10063 [endoplasmic reticulum] + KLMA_10063_sp [endoplasmic reticulum]

14562. KLMA_10063_ERNG_NG_OSTC_complex ER N-glycosylation
   2 Glucose(3)Mannose(9)GlucoseNAc(2)-PP-dolichol [endoplasmic reticulum] + KLMA_10063 [endoplasmic reticulum] => 2 dolichyl phosphate[endoplasmic reticulum] + KLMA_10063_G3M9 [endoplasmic reticulum]

14563. KLMA_10063_ERNG_FLI_NG_Cwh41p_complex ER Glycan trimming I
   2 H2O[endoplasmic reticulum] + KLMA_10063_G3M9 [endoplasmic reticulum] => 2 D-glucose[endoplasmic reticulum] + KLMA_10063_G2M9 [endoplasmic reticulum]

14564. KLMA_10063_ERNG_FLII_NG_Rot2p_complex ER Glycan trimming II
   2 H2O[endoplasmic reticulum] + KLMA_10063_G2M9 [endoplasmic reticulum] => 2 D-glucose[endoplasmic reticulum] + KLMA_10063_G1M9 [endoplasmic reticulum]

14565. KLMA_10063_ERNG_FLIII_NG_Rot2p_complex ER Glycan trimming III
   2 H2O[endoplasmic reticulum] + KLMA_10063_G1M9 [endoplasmic reticulum] => 2 D-glucose[endoplasmic reticulum] + KLMA_10063_M9 [endoplasmic reticulum]

14566. KLMA_10063_ERNG_FLIV_NG_Mns1p_complex ER demanosylation I
   2 H2O[endoplasmic reticulum] + KLMA_10063_M9 [endoplasmic reticulum] => 2 D-mannose [endoplasmic reticulum] + KLMA_10063_M8 [endoplasmic reticulum]

14567. KLMA_10063_M8_COPII_TransM_ERGL1B_sec_Sec12p_Sar1p_Sec23p_Sec24p_Bet1p_Bos1p_complex Pre budding complex forming for soluble proteins
   H2O[endoplasmic reticulum] + GTP [endoplasmic reticulum] + KLMA_10063_M8 [endoplasmic reticulum] => H+[endoplasmic reticulum] + GDP [endoplasmic reticulum] + phosphate [endoplasmic reticulum] + KLMA_10063_M8_COP_coated [endoplasmic reticulum]

14568. KLMA_10063_M8_COPII_common_ERGLA_Sec12p_Sar1p_Sec23p_Sec24p_Erv29p COPII formation
   KLMA_10063_M8_COP_coated [endoplasmic reticulum] => KLMA 10063 M8 COP coated [cytoplasm]

14569. KLMA_10063_M8_COPII_common_ERGLA_Ypt1p_Uso1p_bug1p_Bet3p_Bet5p_Trs20p_Trs23p_Trs31p_Trs33p COPII fusion
   H2O [cytoplasm] + GTP [cytoplasm] + KLMA 10063 M8 COP coated [cytoplasm] => H+ [cytoplasm] + phosphate [cytoplasm] + GDP [cytoplasm] + KLMA 10063 M8[Golgi] [Golgi]

14570. KLMA 10063 M9 ERAD misfold sec Kar2p complex
   8 H2O[endoplasmic reticulum] + 8 ATP [endoplasmic reticulum] + KLMA_10063_M9 [endoplasmic reticulum] => 8 H+[endoplasmic reticulum] + 8 phosphate [endoplasmic reticulum] + 8 ADP [endoplasmic reticulum] + KLMA_10063_M9_misf [endoplasmic reticulum]

14571. KLMA_10063_export sp to cytosol
   KLMA_10063_sp [endoplasmic reticulum] => KLMA 10063 sp [cytoplasm]

14572. KLMA_10063_M9_Survaliancecplx formation of misfoled protein_Yos9p_Hrd1p_Hrd3p
   8 Ubiquitin for Transfer [cytoplasm] + KLMA_10063_M9_misf_G5 [endoplasmic reticulum] => 8 Ubiquitin [cytoplasm] + KLMA 10063 M9 misf G6 [cytoplasm]

14573. KLMA 10063 M9 ERAD sec Dsk2p Rad23p Png1p Uba1p complex
   KLMA 10063 M9 misf G6 [cytoplasm] => 4 N-acetyl-alpha-D-glucosamine 1-phosphate [cytoplasm] + 14 D-mannose [endoplasmic reticulum] + KLMA 10063 misfolding [cytoplasm]

14574. KLMA 10063 M8 GNG G4 mature transportFromGolgiToOthercompartment
   KLMA 10063 M8 GNG G4 mature[Golgi] [Golgi] => KLMA 10063 folding [nucleus]

14575. Importing KLMA_10085 into n
   KLMA 10085 peptide [cytoplasm] => KLMA 10085 peptide [nucleus]

14576. export KLMA_10085 subunit from n
   KLMA 10085 subunit [nucleus] => KLMA 10085 subunit [cytoplasm]

14577. Importing KLMA_10209 into n
   KLMA 10209 peptide [cytoplasm] => KLMA 10209 peptide [nucleus]

14578. export KLMA_10209 subunit from n
   KLMA 10209 subunit [nucleus] => KLMA 10209 subunit [cytoplasm]

14579. Importing KLMA_10262 into n
   KLMA 10262 peptide [cytoplasm] => KLMA 10262 peptide [nucleus]

14580. export KLMA_10262 subunit from n
   KLMA 10262 subunit [nucleus] => KLMA 10262 subunit [cytoplasm]

14581. Importing KLMA_10302 into n
   KLMA 10302 peptide [cytoplasm] => KLMA 10302 peptide [nucleus]

14582. export KLMA_10302 subunit from n
   KLMA 10302 subunit [nucleus] => KLMA 10302 subunit [cytoplasm]

14583. Importing KLMA_10334 into n
   KLMA 10334 peptide [cytoplasm] => KLMA 10334 peptide [nucleus]

14584. export KLMA_10334 subunit from n
   KLMA 10334 subunit [nucleus] => KLMA 10334 subunit [cytoplasm]

14585. Importing KLMA_10349 into n
   KLMA 10349 peptide [cytoplasm] => KLMA 10349 peptide [nucleus]

14586. export KLMA_10349 subunit from n
   KLMA 10349 subunit [nucleus] => KLMA 10349 subunit [cytoplasm]

14587. Importing KLMA_10388 into n
   KLMA 10388 peptide [cytoplasm] => KLMA 10388 peptide [nucleus]

14588. export KLMA_10388 subunit from n
   KLMA 10388 subunit [nucleus] => KLMA 10388 subunit [cytoplasm]

14589. Importing KLMA_10405 into n
   KLMA 10405 peptide [cytoplasm] => KLMA 10405 peptide [nucleus]

14590. export KLMA_10405 subunit from n
   KLMA 10405 subunit [nucleus] => KLMA 10405 subunit [cytoplasm]

14591. Importing KLMA_10418 into n
   KLMA 10418 peptide [cytoplasm] => KLMA 10418 peptide [nucleus]

14592. export KLMA_10418 subunit from n
   KLMA 10418 subunit [nucleus] => KLMA 10418 subunit [cytoplasm]

14593. Importing KLMA_10484 into n
   KLMA 10484 peptide [cytoplasm] => KLMA 10484 peptide [nucleus]

14594. export KLMA_10484 subunit from n
   KLMA 10484 subunit [nucleus] => KLMA 10484 subunit [cytoplasm]

14595. KLMA_10595_Post_translation_PSTA_sec_BIP_NEFS_complex
   6 ATP [cytoplasm] + 6 H2O [cytoplasm] + KLMA 10595 translocate 3 [cytoplasm] => 6 H+ [cytoplasm] + 6 ADP [cytoplasm] + 6 phosphate [cytoplasm] + KLMA_10595 [endoplasmic reticulum]

14596. KLMA 10595 ERAD misfold sec Kar2p complex
   6 H2O[endoplasmic reticulum] + 6 ATP [endoplasmic reticulum] + KLMA_10595 [endoplasmic reticulum] => 6 H+[endoplasmic reticulum] + 6 phosphate [endoplasmic reticulum] + 6 ADP [endoplasmic reticulum] + KLMA_10595_misf [endoplasmic reticulum]

14597. KLMA_10595_s_COPII_normal_ERGL1A_sec_Sec12p_Sar1p_Sec23p_Sec24p_Erv29p_Bet1p_Bos1p_complex Pre budding complex forming for soluble proteins
   H2O[endoplasmic reticulum] + GTP [endoplasmic reticulum] + KLMA_10595 [endoplasmic reticulum] => H+[endoplasmic reticulum] + GDP [endoplasmic reticulum] + phosphate [endoplasmic reticulum] + KLMA_10595_COP_coated [endoplasmic reticulum]

14598. KLMA_10595_COPII_common_ERGLA_Sec12p_Sar1p_Sec23p_Sec24p_Erv29p COPII formation
   KLMA_10595_COP_coated [endoplasmic reticulum] => KLMA 10595 COP coated [cytoplasm]

14599. KLMA_10595_COPII_common_ERGLA_Ypt1p_Uso1p_bug1p_Bet3p_Bet5p_Trs20p_Trs23p_Trs31p_Trs33p COPII fusion
   H2O [cytoplasm] + GTP [cytoplasm] + KLMA 10595 COP coated [cytoplasm] => H+ [cytoplasm] + phosphate [cytoplasm] + GDP [cytoplasm] + KLMA_10595[Golgi] [Golgi]

14600. KLMA_10595_Survaliancecplx formation of misfoled protein_Yos9p_Hrd1p_Hrd3p
   8 Ubiquitin for Transfer [cytoplasm] + KLMA_10595_misf_G5 [endoplasmic reticulum] => 8 Ubiquitin [cytoplasm] + KLMA 10595 misf G6 [cytoplasm]

14601. KLMA 10595 mature transportFromGolgiToOthercompartment
   KLMA 10595 mature[Golgi] [Golgi] => KLMA 10595 folding [cytoplasm]

14602. Importing KLMA_10721 into n
   KLMA 10721 peptide [cytoplasm] => KLMA 10721 peptide [nucleus]

14603. export KLMA_10721 subunit from n
   KLMA 10721 subunit [nucleus] => KLMA 10721 subunit [cytoplasm]

14604. Importing KLMA_10791 into n
   KLMA 10791 peptide [cytoplasm] => KLMA 10791 peptide [nucleus]

14605. export KLMA_10791 subunit from n
   KLMA 10791 subunit [nucleus] => KLMA 10791 subunit [cytoplasm]

14606. Importing KLMA_20051 into n
   KLMA 20051 peptide [cytoplasm] => KLMA 20051 peptide [nucleus]

14607. export KLMA_20051 subunit from n
   KLMA 20051 subunit [nucleus] => KLMA 20051 subunit [cytoplasm]

14608. Importing KLMA_20126 into n
   KLMA 20126 peptide [cytoplasm] => KLMA 20126 peptide [nucleus]

14609. export KLMA_20126 subunit from n
   KLMA 20126 subunit [nucleus] => KLMA 20126 subunit [cytoplasm]

14610. Importing KLMA_20128 into n
   KLMA 20128 peptide [cytoplasm] => KLMA 20128 peptide [nucleus]

14611. export KLMA_20128 subunit from n
   KLMA 20128 subunit [nucleus] => KLMA 20128 subunit [cytoplasm]

14612. Importing KLMA_20139 into n
   KLMA 20139 peptide [cytoplasm] => KLMA 20139 peptide [nucleus]

14613. export KLMA_20139 subunit from n
   KLMA 20139 subunit [nucleus] => KLMA 20139 subunit [cytoplasm]

14614. Importing KLMA_20147 into n
   KLMA 20147 peptide [cytoplasm] => KLMA 20147 peptide [nucleus]

14615. export KLMA_20147 subunit from n
   KLMA 20147 subunit [nucleus] => KLMA 20147 subunit [cytoplasm]

14616. Importing KLMA_20159 into n
   KLMA 20159 peptide [cytoplasm] => KLMA 20159 peptide [nucleus]

14617. export KLMA_20159 subunit from n
   KLMA 20159 subunit [nucleus] => KLMA 20159 subunit [cytoplasm]

14618. Importing KLMA_20173 into n
   KLMA 20173 peptide [cytoplasm] => KLMA 20173 peptide [nucleus]

14619. export KLMA_20173 subunit from n
   KLMA 20173 subunit [nucleus] => KLMA 20173 subunit [cytoplasm]

14620. Importing KLMA_20192 into n
   KLMA 20192 peptide [cytoplasm] => KLMA 20192 peptide [nucleus]

14621. export KLMA_20192 subunit from n
   KLMA 20192 subunit [nucleus] => KLMA 20192 subunit [cytoplasm]

14622. Importing KLMA_20233 into n
   KLMA 20233 peptide [cytoplasm] => KLMA 20233 peptide [nucleus]

14623. export KLMA_20233 subunit from n
   KLMA 20233 subunit [nucleus] => KLMA 20233 subunit [cytoplasm]

14624. Importing KLMA_20302 into n
   KLMA 20302 peptide [cytoplasm] => KLMA 20302 peptide [nucleus]

14625. export KLMA_20302 subunit from n
   KLMA 20302 subunit [nucleus] => KLMA 20302 subunit [cytoplasm]

14626. Importing KLMA_20320 into n
   KLMA 20320 peptide [cytoplasm] => KLMA 20320 peptide [nucleus]

14627. export KLMA_20320 subunit from n
   KLMA 20320 subunit [nucleus] => KLMA 20320 subunit [cytoplasm]

14628. Importing KLMA_20359 into n
   KLMA 20359 peptide [cytoplasm] => KLMA 20359 peptide [nucleus]

14629. export KLMA_20359 subunit from n
   KLMA 20359 subunit [nucleus] => KLMA 20359 subunit [cytoplasm]

14630. Importing KLMA_20373 into n
   KLMA 20373 peptide [cytoplasm] => KLMA 20373 peptide [nucleus]

14631. export KLMA_20373 subunit from n
   KLMA 20373 subunit [nucleus] => KLMA 20373 subunit [cytoplasm]

14632. Importing KLMA_20398 into n
   KLMA 20398 peptide [cytoplasm] => KLMA 20398 peptide [nucleus]

14633. export KLMA_20398 subunit from n
   KLMA 20398 subunit [nucleus] => KLMA 20398 subunit [cytoplasm]

14634. Importing KLMA_20411 into n
   KLMA 20411 peptide [cytoplasm] => KLMA 20411 peptide [nucleus]

14635. export KLMA_20411 subunit from n
   KLMA 20411 subunit [nucleus] => KLMA 20411 subunit [cytoplasm]

14636. Importing KLMA_20437 into n
   KLMA 20437 peptide [cytoplasm] => KLMA 20437 peptide [nucleus]

14637. export KLMA_20437 subunit from n
   KLMA 20437 subunit [nucleus] => KLMA 20437 subunit [cytoplasm]

14638. Importing KLMA_20443 into n
   KLMA 20443 peptide [cytoplasm] => KLMA 20443 peptide [nucleus]

14639. export KLMA_20443 subunit from n
   KLMA 20443 subunit [nucleus] => KLMA 20443 subunit [cytoplasm]

14640. Importing KLMA_20478 into n
   KLMA 20478 peptide [cytoplasm] => KLMA 20478 peptide [nucleus]

14641. export KLMA_20478 subunit from n
   KLMA 20478 subunit [nucleus] => KLMA 20478 subunit [cytoplasm]

14642. Importing KLMA_20508 into n
   KLMA 20508 peptide [cytoplasm] => KLMA 20508 peptide [nucleus]

14643. export KLMA_20508 subunit from n
   KLMA 20508 subunit [nucleus] => KLMA 20508 subunit [cytoplasm]

14644. Importing KLMA_20630 into n
   KLMA 20630 peptide [cytoplasm] => KLMA 20630 peptide [nucleus]

14645. export KLMA_20630 subunit from n
   KLMA 20630 subunit [nucleus] => KLMA 20630 subunit [cytoplasm]

14646. Importing KLMA_20662 into n
   KLMA 20662 peptide [cytoplasm] => KLMA 20662 peptide [nucleus]

14647. export KLMA_20662 subunit from n
   KLMA 20662 subunit [nucleus] => KLMA 20662 subunit [cytoplasm]

14648. Importing KLMA_20682 into n
   KLMA 20682 peptide [cytoplasm] => KLMA 20682 peptide [nucleus]

14649. export KLMA_20682 subunit from n
   KLMA 20682 subunit [nucleus] => KLMA 20682 subunit [cytoplasm]

14650. Importing KLMA_20683 into n
   KLMA 20683 peptide [cytoplasm] => KLMA 20683 peptide [nucleus]

14651. export KLMA_20683 subunit from n
   KLMA 20683 subunit [nucleus] => KLMA 20683 subunit [cytoplasm]

14652. Importing KLMA_20693 into n
   KLMA 20693 peptide [cytoplasm] => KLMA 20693 peptide [nucleus]

14653. export KLMA_20693 subunit from n
   KLMA 20693 subunit [nucleus] => KLMA 20693 subunit [cytoplasm]

14654. Importing KLMA_20738 into n
   KLMA 20738 peptide [cytoplasm] => KLMA 20738 peptide [nucleus]

14655. export KLMA_20738 subunit from n
   KLMA 20738 subunit [nucleus] => KLMA 20738 subunit [cytoplasm]

14656. Importing KLMA_20739 into n
   KLMA 20739 peptide [cytoplasm] => KLMA 20739 peptide [nucleus]

14657. export KLMA_20739 subunit from n
   KLMA 20739 subunit [nucleus] => KLMA 20739 subunit [cytoplasm]

14658. Importing KLMA_30083 into n
   KLMA 30083 peptide [cytoplasm] => KLMA 30083 peptide [nucleus]

14659. export KLMA_30083 subunit from n
   KLMA 30083 subunit [nucleus] => KLMA 30083 subunit [cytoplasm]

14660. KLMA_30116_Post_translation_PSTB_sec_Get1_Get2_complex
   KLMA 30116 translocate 2 [cytoplasm] => KLMA_30116 [endoplasmic reticulum]

14661. KLMA_30116_GPI_G6_M9_Survaliancecplx formation of misfoled protein_Yos9p_Hrd1p_Hrd3p
   8 Ubiquitin for Transfer [cytoplasm] + KLMA_30116_GPI_G6_M9_misf_G5 [endoplasmic reticulum] => 8 Ubiquitin [cytoplasm] + KLMA 30116 GPI G6 M9 misf G6 [cytoplasm]

14662. KLMA 30116 GPI G6 M9 ERAD sec Dsk2p Rad23p Png1p Uba1p complex
   KLMA 30116 GPI G6 M9 misf G6 [cytoplasm] => 2 N-acetyl-alpha-D-glucosamine 1-phosphate [cytoplasm] + 7 D-mannose [endoplasmic reticulum] + KLMA 30116 misfolding [cytoplasm]

14663. KLMA 30116 GPI G6 M8 GNG G4 mature transportFromGolgiToOthercompartment
   KLMA 30116 GPI G6 M8 GNG G4 mature[Golgi] [Golgi] => KLMA 30116 folding [cytoplasm]

14664. Importing KLMA_30128 into n
   KLMA 30128 peptide [cytoplasm] => KLMA 30128 peptide [nucleus]

14665. export KLMA_30128 subunit from n
   KLMA 30128 subunit [nucleus] => KLMA 30128 subunit [cytoplasm]

14666. Importing KLMA_30190 into n
   KLMA 30190 peptide [cytoplasm] => KLMA 30190 peptide [nucleus]

14667. export KLMA_30190 subunit from n
   KLMA 30190 subunit [nucleus] => KLMA 30190 subunit [cytoplasm]

14668. Importing KLMA_30222 into n
   KLMA 30222 peptide [cytoplasm] => KLMA 30222 peptide [nucleus]

14669. export KLMA_30222 subunit from n
   KLMA 30222 subunit [nucleus] => KLMA 30222 subunit [cytoplasm]

14670. Importing KLMA_30229 into n
   KLMA 30229 peptide [cytoplasm] => KLMA 30229 peptide [nucleus]

14671. export KLMA_30229 subunit from n
   KLMA 30229 subunit [nucleus] => KLMA 30229 subunit [cytoplasm]

14672. Importing KLMA_30307 into n
   KLMA 30307 peptide [cytoplasm] => KLMA 30307 peptide [nucleus]

14673. export KLMA_30307 subunit from n
   KLMA 30307 subunit [nucleus] => KLMA 30307 subunit [cytoplasm]

14674. Importing KLMA_30382 into n
   KLMA 30382 peptide [cytoplasm] => KLMA 30382 peptide [nucleus]

14675. export KLMA_30382 subunit from n
   KLMA 30382 subunit [nucleus] => KLMA 30382 subunit [cytoplasm]

14676. Importing KLMA_30393 into n
   KLMA 30393 peptide [cytoplasm] => KLMA 30393 peptide [nucleus]

14677. export KLMA_30393 subunit from n
   KLMA 30393 subunit [nucleus] => KLMA 30393 subunit [cytoplasm]

14678. Importing KLMA_30479 into n
   KLMA 30479 peptide [cytoplasm] => KLMA 30479 peptide [nucleus]

14679. export KLMA_30479 subunit from n
   KLMA 30479 subunit [nucleus] => KLMA 30479 subunit [cytoplasm]

14680. Importing KLMA_30507 into n
   KLMA 30507 peptide [cytoplasm] => KLMA 30507 peptide [nucleus]

14681. export KLMA_30507 subunit from n
   KLMA 30507 subunit [nucleus] => KLMA 30507 subunit [cytoplasm]

14682. Importing KLMA_30511 into n
   KLMA 30511 peptide [cytoplasm] => KLMA 30511 peptide [nucleus]

14683. export KLMA_30511 subunit from n
   KLMA 30511 subunit [nucleus] => KLMA 30511 subunit [cytoplasm]

14684. Importing KLMA_30548 into n
   KLMA 30548 peptide [cytoplasm] => KLMA 30548 peptide [nucleus]

14685. export KLMA_30548 subunit from n
   KLMA 30548 subunit [nucleus] => KLMA 30548 subunit [cytoplasm]

14686. Importing KLMA_30549 into n
   KLMA 30549 peptide [cytoplasm] => KLMA 30549 peptide [nucleus]

14687. export KLMA_30549 subunit from n
   KLMA 30549 subunit [nucleus] => KLMA 30549 subunit [cytoplasm]

14688. Importing KLMA_30656 into n
   KLMA 30656 peptide [cytoplasm] => KLMA 30656 peptide [nucleus]

14689. export KLMA_30656 subunit from n
   KLMA 30656 subunit [nucleus] => KLMA 30656 subunit [cytoplasm]

14690. Importing KLMA_40011 into n
   KLMA 40011 peptide [cytoplasm] => KLMA 40011 peptide [nucleus]

14691. export KLMA_40011 subunit from n
   KLMA 40011 subunit [nucleus] => KLMA 40011 subunit [cytoplasm]

14692. Importing KLMA_40012 into n
   KLMA 40012 peptide [cytoplasm] => KLMA 40012 peptide [nucleus]

14693. export KLMA_40012 subunit from n
   KLMA 40012 subunit [nucleus] => KLMA 40012 subunit [cytoplasm]

14694. Importing KLMA_40072 into n
   KLMA 40072 peptide [cytoplasm] => KLMA 40072 peptide [nucleus]

14695. export KLMA_40072 subunit from n
   KLMA 40072 subunit [nucleus] => KLMA 40072 subunit [cytoplasm]

14696. Importing KLMA_40168 into n
   KLMA 40168 peptide [cytoplasm] => KLMA 40168 peptide [nucleus]

14697. export KLMA_40168 subunit from n
   KLMA 40168 subunit [nucleus] => KLMA 40168 subunit [cytoplasm]

14698. Importing KLMA_40228 into n
   KLMA 40228 peptide [cytoplasm] => KLMA 40228 peptide [nucleus]

14699. export KLMA_40228 subunit from n
   KLMA 40228 subunit [nucleus] => KLMA 40228 subunit [cytoplasm]

14700. Importing KLMA_40243 into n
   KLMA 40243 peptide [cytoplasm] => KLMA 40243 peptide [nucleus]

14701. export KLMA_40243 subunit from n
   KLMA 40243 subunit [nucleus] => KLMA 40243 subunit [cytoplasm]

14702. Importing KLMA_40251 into n
   KLMA 40251 peptide [cytoplasm] => KLMA 40251 peptide [nucleus]

14703. export KLMA_40251 subunit from n
   KLMA 40251 subunit [nucleus] => KLMA 40251 subunit [cytoplasm]

14704. Importing KLMA_40302 into n
   KLMA 40302 peptide [cytoplasm] => KLMA 40302 peptide [nucleus]

14705. export KLMA_40302 subunit from n
   KLMA 40302 subunit [nucleus] => KLMA 40302 subunit [cytoplasm]

14706. Importing KLMA_40328 into n
   KLMA 40328 peptide [cytoplasm] => KLMA 40328 peptide [nucleus]

14707. export KLMA_40328 subunit from n
   KLMA 40328 subunit [nucleus] => KLMA 40328 subunit [cytoplasm]

14708. Importing KLMA_40369 into n
   KLMA 40369 peptide [cytoplasm] => KLMA 40369 peptide [nucleus]

14709. export KLMA_40369 subunit from n
   KLMA 40369 subunit [nucleus] => KLMA 40369 subunit [cytoplasm]

14710. Importing KLMA_40375 into n
   KLMA 40375 peptide [cytoplasm] => KLMA 40375 peptide [nucleus]

14711. export KLMA_40375 subunit from n
   KLMA 40375 subunit [nucleus] => KLMA 40375 subunit [cytoplasm]

14712. Importing KLMA_40422 into n
   KLMA 40422 peptide [cytoplasm] => KLMA 40422 peptide [nucleus]

14713. export KLMA_40422 subunit from n
   KLMA 40422 subunit [nucleus] => KLMA 40422 subunit [cytoplasm]

14714. Importing KLMA_40430 into n
   KLMA 40430 peptide [cytoplasm] => KLMA 40430 peptide [nucleus]

14715. export KLMA_40430 subunit from n
   KLMA 40430 subunit [nucleus] => KLMA 40430 subunit [cytoplasm]

14716. Importing KLMA_40431 into n
   KLMA 40431 peptide [cytoplasm] => KLMA 40431 peptide [nucleus]

14717. export KLMA_40431 subunit from n
   KLMA 40431 subunit [nucleus] => KLMA 40431 subunit [cytoplasm]

14718. Importing KLMA_40435 into n
   KLMA 40435 peptide [cytoplasm] => KLMA 40435 peptide [nucleus]

14719. export KLMA_40435 subunit from n
   KLMA 40435 subunit [nucleus] => KLMA 40435 subunit [cytoplasm]

14720. Importing KLMA_40500 into n
   KLMA 40500 peptide [cytoplasm] => KLMA 40500 peptide [nucleus]

14721. export KLMA_40500 subunit from n
   KLMA 40500 subunit [nucleus] => KLMA 40500 subunit [cytoplasm]

14722. Importing KLMA_40503 into n
   KLMA 40503 peptide [cytoplasm] => KLMA 40503 peptide [nucleus]

14723. export KLMA_40503 subunit from n
   KLMA 40503 subunit [nucleus] => KLMA 40503 subunit [cytoplasm]

14724. KLMA_40522 Signal peptidase
   H2O [cytoplasm] + KLMA 40522 translocate 3 [cytoplasm] => KLMA_40522 [endoplasmic reticulum] + KLMA_40522_sp [endoplasmic reticulum]

14725. KLMA_40522_OG_EROG_Pmt2p_Pmt5p_Pmt1p_Pmt6p_Pmt4p_Pmt3p_complex ER O-glycosylation
   dolichyl D-mannosyl phosphate [endoplasmic reticulum] + KLMA_40522 [endoplasmic reticulum] => dolichyl phosphate[endoplasmic reticulum] + KLMA_40522_OG_M1 [endoplasmic reticulum]

14726. KLMA_40522_OG_M1_ERNG_NG_OSTC_complex ER N-glycosylation
   2 Glucose(3)Mannose(9)GlucoseNAc(2)-PP-dolichol [endoplasmic reticulum] + KLMA_40522_OG_M1 [endoplasmic reticulum] => 2 dolichyl phosphate[endoplasmic reticulum] + KLMA_40522_OG_M1_G3M9 [endoplasmic reticulum]

14727. KLMA_40522_OG_M1_ERNG_FLI_NG_Cwh41p_complex ER Glycan trimming I
   2 H2O[endoplasmic reticulum] + KLMA_40522_OG_M1_G3M9 [endoplasmic reticulum] => 2 D-glucose[endoplasmic reticulum] + KLMA_40522_OG_M1_G2M9 [endoplasmic reticulum]

14728. KLMA_40522_OG_M1_ERNG_FLII_NG_Rot2p_complex ER Glycan trimming II
   2 H2O[endoplasmic reticulum] + KLMA_40522_OG_M1_G2M9 [endoplasmic reticulum] => 2 D-glucose[endoplasmic reticulum] + KLMA_40522_OG_M1_G1M9 [endoplasmic reticulum]

14729. KLMA_40522_OG_M1_ERNG_FLIII_NG_Rot2p_complex ER Glycan trimming III
   2 H2O[endoplasmic reticulum] + KLMA_40522_OG_M1_G1M9 [endoplasmic reticulum] => 2 D-glucose[endoplasmic reticulum] + KLMA_40522_OG_M1_M9 [endoplasmic reticulum]

14730. KLMA_40522_OG_M1_ERNG_FLIV_NG_Mns1p_complex ER demanosylation I
   2 H2O[endoplasmic reticulum] + KLMA_40522_OG_M1_M9 [endoplasmic reticulum] => 2 D-mannose [endoplasmic reticulum] + KLMA_40522_OG_M1_M8 [endoplasmic reticulum]

14731. KLMA_40522_OG_M1_M8_s_COPII_normal_ERGL1A_sec_Sec12p_Sar1p_Sec23p_Sec24p_Erv29p_Bet1p_Bos1p_complex Pre budding complex forming for soluble proteins
   H2O[endoplasmic reticulum] + GTP [endoplasmic reticulum] + KLMA_40522_OG_M1_M8 [endoplasmic reticulum] => H+[endoplasmic reticulum] + GDP [endoplasmic reticulum] + phosphate [endoplasmic reticulum] + KLMA_40522_OG_M1_M8_COP_coated [endoplasmic reticulum]

14732. KLMA_40522_OG_M1_M8_COPII_common_ERGLA_Sec12p_Sar1p_Sec23p_Sec24p_Erv29p COPII formation
   KLMA_40522_OG_M1_M8_COP_coated [endoplasmic reticulum] => KLMA 40522 OG M1 M8 COP coated [cytoplasm]

14733. KLMA_40522_OG_M1_M8_COPII_common_ERGLA_Ypt1p_Uso1p_bug1p_Bet3p_Bet5p_Trs20p_Trs23p_Trs31p_Trs33p COPII fusion
   H2O [cytoplasm] + GTP [cytoplasm] + KLMA 40522 OG M1 M8 COP coated [cytoplasm] => H+ [cytoplasm] + phosphate [cytoplasm] + GDP [cytoplasm] + KLMA 40522 OG M1 M8[Golgi] [Golgi]

14734. KLMA 40522 OG M1 M9 ERAD misfold sec Kar2p complex
   24 H2O[endoplasmic reticulum] + 24 ATP [endoplasmic reticulum] + KLMA_40522_OG_M1_M9 [endoplasmic reticulum] => 24 H+[endoplasmic reticulum] + 24 phosphate [endoplasmic reticulum] + 24 ADP [endoplasmic reticulum] + KLMA_40522_OG_M1_M9_misf [endoplasmic reticulum]

14735. KLMA_40522_export sp to cytosol
   KLMA_40522_sp [endoplasmic reticulum] => KLMA 40522 sp [cytoplasm]

14736. KLMA_40522_OG_M1_M9_Survaliancecplx formation of misfoled protein_Yos9p_Hrd1p_Hrd3p
   8 Ubiquitin for Transfer [cytoplasm] + KLMA_40522_OG_M1_M9_misf_G5 [endoplasmic reticulum] => 8 Ubiquitin [cytoplasm] + KLMA 40522 OG M1 M9 misf G6 [cytoplasm]

14737. KLMA 40522 OG M1 M9 ERAD sec Dsk2p Rad23p Png1p Uba1p complex
   KLMA 40522 OG M1 M9 misf G6 [cytoplasm] => 4 N-acetyl-alpha-D-glucosamine 1-phosphate [cytoplasm] + 15 D-mannose [endoplasmic reticulum] + KLMA 40522 misfolding [cytoplasm]

14738. KLMA 40522 OG M1 M8 GNG G4 GOG G2 mature transportFromGolgiToOthercompartment
   KLMA 40522 OG M1 M8 GNG G4 GOG G2 mature[Golgi] [Golgi] => KLMA 40522 folding [nucleus]

14739. Importing KLMA_40546 into n
   KLMA 40546 peptide [cytoplasm] => KLMA 40546 peptide [nucleus]

14740. export KLMA_40546 subunit from n
   KLMA 40546 subunit [nucleus] => KLMA 40546 subunit [cytoplasm]

14741. Importing KLMA_40555 into n
   KLMA 40555 peptide [cytoplasm] => KLMA 40555 peptide [nucleus]

14742. export KLMA_40555 subunit from n
   KLMA 40555 subunit [nucleus] => KLMA 40555 subunit [cytoplasm]

14743. Importing KLMA_40579 into n
   KLMA 40579 peptide [cytoplasm] => KLMA 40579 peptide [nucleus]

14744. export KLMA_40579 subunit from n
   KLMA 40579 subunit [nucleus] => KLMA 40579 subunit [cytoplasm]

14745. Importing KLMA_40607 into n
   KLMA 40607 peptide [cytoplasm] => KLMA 40607 peptide [nucleus]

14746. export KLMA_40607 subunit from n
   KLMA 40607 subunit [nucleus] => KLMA 40607 subunit [cytoplasm]

14747. Importing KLMA_40619 into n
   KLMA 40619 peptide [cytoplasm] => KLMA 40619 peptide [nucleus]

14748. export KLMA_40619 subunit from n
   KLMA 40619 subunit [nucleus] => KLMA 40619 subunit [cytoplasm]

14749. Importing KLMA_50045 into n
   KLMA 50045 peptide [cytoplasm] => KLMA 50045 peptide [nucleus]

14750. export KLMA_50045 subunit from n
   KLMA 50045 subunit [nucleus] => KLMA 50045 subunit [cytoplasm]

14751. Importing KLMA_50057 into n
   KLMA 50057 peptide [cytoplasm] => KLMA 50057 peptide [nucleus]

14752. export KLMA_50057 subunit from n
   KLMA 50057 subunit [nucleus] => KLMA 50057 subunit [cytoplasm]

14753. Importing KLMA_50085 into n
   KLMA 50085 peptide [cytoplasm] => KLMA 50085 peptide [nucleus]

14754. export KLMA_50085 subunit from n
   KLMA 50085 subunit [nucleus] => KLMA 50085 subunit [cytoplasm]

14755. Importing KLMA_50119 into n
   KLMA 50119 peptide [cytoplasm] => KLMA 50119 peptide [nucleus]

14756. export KLMA_50119 subunit from n
   KLMA 50119 subunit [nucleus] => KLMA 50119 subunit [cytoplasm]

14757. Importing KLMA_50186 into n
   KLMA 50186 peptide [cytoplasm] => KLMA 50186 peptide [nucleus]

14758. export KLMA_50186 subunit from n
   KLMA 50186 subunit [nucleus] => KLMA 50186 subunit [cytoplasm]

14759. KLMA_50194 Signal peptidase
   H2O [cytoplasm] + KLMA 50194 translocate 3 [cytoplasm] => KLMA_50194 [endoplasmic reticulum] + KLMA_50194_sp [endoplasmic reticulum]

14760. KLMA_50194_ERNG_NG_OSTC_complex ER N-glycosylation
   Glucose(3)Mannose(9)GlucoseNAc(2)-PP-dolichol [endoplasmic reticulum] + KLMA_50194 [endoplasmic reticulum] => dolichyl phosphate[endoplasmic reticulum] + KLMA_50194_G3M9 [endoplasmic reticulum]

14761. KLMA_50194_ERNG_FLI_NG_Cwh41p_complex ER Glycan trimming I
   H2O[endoplasmic reticulum] + KLMA_50194_G3M9 [endoplasmic reticulum] => D-glucose[endoplasmic reticulum] + KLMA_50194_G2M9 [endoplasmic reticulum]

14762. KLMA_50194_ERNG_FLII_NG_Rot2p_complex ER Glycan trimming II
   H2O[endoplasmic reticulum] + KLMA_50194_G2M9 [endoplasmic reticulum] => D-glucose[endoplasmic reticulum] + KLMA_50194_G1M9 [endoplasmic reticulum]

14763. KLMA_50194_ERNG_FLIII_NG_Rot2p_complex ER Glycan trimming III
   H2O[endoplasmic reticulum] + KLMA_50194_G1M9 [endoplasmic reticulum] => D-glucose[endoplasmic reticulum] + KLMA_50194_M9 [endoplasmic reticulum]

14764. KLMA_50194_ERNG_FLIV_NG_Mns1p_complex ER demanosylation I
   H2O[endoplasmic reticulum] + KLMA_50194_M9 [endoplasmic reticulum] => D-mannose [endoplasmic reticulum] + KLMA_50194_M8 [endoplasmic reticulum]

14765. KLMA_50194_M8_COPII_TransM_ERGL1B_sec_Sec12p_Sar1p_Sec23p_Sec24p_Bet1p_Bos1p_complex Pre budding complex forming for soluble proteins
   H2O[endoplasmic reticulum] + GTP [endoplasmic reticulum] + KLMA_50194_M8 [endoplasmic reticulum] => H+[endoplasmic reticulum] + GDP [endoplasmic reticulum] + phosphate [endoplasmic reticulum] + KLMA_50194_M8_COP_coated [endoplasmic reticulum]

Subsystem: Transport